One subsystem of filtered-Reactions.tbl (DriesClose/Validation-PaRMMoSaHN), a genome-scale metabolic model of an organism or community that the file does not name: 4 reactions and 2 genes.

reaction | equation | compartment | EC | gene rule | PMID
GTP 7,8-8,9-dihydrolase (diphosphate-forming) | 3 H2O + GTP → PPi + 3 H+ + Formate + 2,5-Diamino-6-(5'-phosphoribosylamino)-4-pyrimidineone | cytosol | 3.5.4.25 | KDHFCO_07945 | -
2,5-Diamino-6-hydroxy-4-(5-phosphoribosylamino)-pyrimidine 2-aminohydrolase | H2O + H+ + 2,5-Diamino-6-(5'-phosphoribosylamino)-4-pyrimidineone → NH3 + 5-Amino-6--5-phosphoribosylaminouracil | cytosol | 3.5.4.26 | KDHFCO_07955 | -
5-amino-6-(5-phosphoribitylamino)uracil:NADP+ 1'-oxidoreductase | NADP + 5-Amino-6--5-phosphoribitylaminouracil ⇌ H+ + NADPH + 5-Amino-6--5-phosphoribosylaminouracil | cytosol | 1.1.1.193 | KDHFCO_07955 | -
2,5-diamino-6-ribitylamino-4(3H)-pyrimidinone 5'-phosphate deaminase | H2O + H+ + 2,5-diamino-6-ribitylamino-4(3H)-pyrimidinone 5'-phosphate → NH3 + 5-Amino-6--5-phosphoribitylaminouracil | cytosol | 3.5.4.26 | KDHFCO_07955 | -

Subsystem: toxoflavin biosynthesis